L-arginine degradation I (arginase pathway) in an organism or community that the file does not name
Subsystem of C_acetobutylicum (DriesClose/Validation-PaRMMoSaHN), a genome-scale metabolic model of an organism or community that the file does not name. It holds 9 reactions and 3 genes.

reaction | equation | compartment | EC | gene rule | PMID
L-Arginine amidinohydrolase | H2O + L-Arginine → Ornithine + Urea | cytosol | 3.5.3.1 | BCPNCO_05560 | -
L-Ornithine:2-oxo-acid aminotransferase | 2-Oxoglutarate + Ornithine ⇌ L-Glutamate + L-Glutamate5-semialdehyde | cytosol | 2.6.1.13 | BCPNCO_07445 | -
L-Glutamate 5-semialdehyde:NAD+ oxidoreductase | H2O + NAD + L-Glutamate5-semialdehyde → 2 H+ + L-Glutamate + NADH | cytosol | 1.2.1.88, 1.5.1.12 | BCPNCO_18690 | -
L-ornithine:2-oxoglutarate aminotransferase | 2-Oxoglutarate + Ornithine → H2O + H+ + L-Glutamate + 3,4-Dihydro-2H-Pyrrole-2-carboxylate | cytosol | 2.6.1.13 | BCPNCO_07445 | -
(S)-1-pyrroline-5-carboxylate:NAD+ oxidoreductase | 2 H2O + NAD + 1-Pyrroline-5-carboxylate → H+ + L-Glutamate + NADH | cytosol | 1.2.1.88, 1.5.1.12 | BCPNCO_18690 | -
(S)-1-pyrroline-5-carboxylate:NADP+ oxidoreductase | 2 H2O + NADP + 1-Pyrroline-5-carboxylate → H+ + L-Glutamate + NADPH | cytosol | 1.2.1.88, 1.5.1.12 | BCPNCO_18690 | -
L-1-Pyrroline-3-hydroxy-5-carboxylate:NAD+ oxidoreductase | 2 H2O + NAD + 3-Hydroxy-L-1-pyrroline-5-carboxylate ⇌ H+ + NADH + 4-Hydroxy-L-glutamate | cytosol | 1.2.1.88, 1.5.1.12 | BCPNCO_18690 | -
L-1-Pyrroline-3-hydroxy-5-carboxylate:NADP+ oxidoreductase | 2 H2O + NADP + 3-Hydroxy-L-1-pyrroline-5-carboxylate ⇌ H+ + NADPH + 4-Hydroxy-L-glutamate | cytosol | 1.2.1.88, 1.5.1.12 | BCPNCO_18690 | -
L-erythro-4-Hydroxyglutamate:NAD+ oxidoreductase | 2 H+ + NADH + 4-Hydroxy-L-glutamate ⇌ H2O + NAD + L-4-Hydroxyglutamatesemialdehyde | cytosol | 1.2.1.88, 1.5.1.12 | BCPNCO_18690 | -

Genes: BCPNCO_18690, BCPNCO_05560, BCPNCO_07445